Fatty acid elongation in Lactobacillus crispatus
Subsystem of Lactobacillus crispatus strain UMNLC4 (Tjmoutinho/Lactobacillus), a genome-scale metabolic model of Lactobacillus crispatus. It holds 6 reactions and 1 gene.
The model file names no subsystems; reactions are grouped by the subsystem or pathway that their identifiers have in BiGG, VMH, KEGG or MetaCyc, so a group may be only a fragment of its pathway.

1. Hexanoyl-CoA:acetyl-CoA C-acyltransferase (rxn03248_c), EC 2.3.1.16
   Acetyl-CoA + Hexanoyl-CoA <-> CoA + 3-Oxooctanoyl-CoA  (cytosol)
   Genes: 47770__SBML_DOTESBML_DOT__peg_._1425

2. Octanoyl-CoA:acetyl-CoA C-acyltransferase (rxn02680_c), EC 2.3.1.16
   Acetyl-CoA + Octanoyl-CoA <-> CoA + 3-Oxodecanoyl-CoA  (cytosol)
   Genes: 47770__SBML_DOTESBML_DOT__peg_._1425

3. myristoyl-CoA:acetylCoA C-myristoyltransferase (rxn02804_c), EC 2.3.1.155, 2.3.1.16
   Acetyl-CoA + Myristoyl-CoA <-> CoA + 3-Oxopalmitoyl-CoA  (cytosol)
   Genes: 47770__SBML_DOTESBML_DOT__peg_._1425

4. Decanoyl-CoA:acetyl-CoA C-acyltransferase (rxn03243_c), EC 2.3.1.16
   Acetyl-CoA + Decanoyl-CoA <-> CoA + 3-Oxododecanoyl-CoA  (cytosol)
   Genes: 47770__SBML_DOTESBML_DOT__peg_._1425

5. butanoyl-CoA:acetyl-CoA C-butanoyltransferase (rxn00874_c), EC 2.3.1.16, 2.3.1.9
   Acetyl-CoA + Butyryl-CoA <-> CoA + 3-Oxohexanoyl-CoA  (cytosol)
   Genes: 47770__SBML_DOTESBML_DOT__peg_._1425 or 47770__SBML_DOTESBML_DOT__peg_._1425

6. Lauroyl-CoA:acetyl-CoA C-acyltransferase (rxn06510_c), EC 2.3.1.16
   Acetyl-CoA + Lauroyl-CoA <-> CoA + 3-Oxotetradecanoyl-CoA  (cytosol)
   Genes: 47770__SBML_DOTESBML_DOT__peg_._1425